One subsystem of Path2Models BMID000000141786, a genome-scale metabolic model of Streptococcus macedonicus (strain ACA-DC 198): 1 reaction and 1 gene.
The model assigns no subsystems; reactions are grouped by the KEGG pathway of their KEGG reaction, so a group may be only a fragment of its pathway. Arrows are two-way because the pipeline did not curate directions.

reaction | equation | compartment | EC | gene rule | PMID
Benzoyl phosphate phosphohydrolase | H2O + Benzoyl phosphate <=> 2 H(+) + benzoate + phosphate | intracellular | 3.6.1.7 | SMA_1721 | -

Subsystem: Aminobenzoate degradation